One subsystem of 1122984.13 (emmamglass/PATHGENN), a genome-scale metabolic model of Prevotella intermedia ATCC 25611 = DSM 20706: 13 reactions and 17 genes.
The model file names no subsystems; reactions are grouped by the subsystem or pathway that their identifiers have in BiGG, VMH, KEGG or MetaCyc, so a group may be only a fragment of its pathway.
Gene identifiers with a prefix, such as pit:PIN17_A0650, appear to be sequence matches in KEGG and can belong to other species.

reaction | equation | compartment | EC | gene rule | PMID
Hydroxymethylbilane hydro-lyase(cyclizing) | Hydroxymethylbilane <-> UroporphyrinogenIII + H2O | cytosol | 4.2.1.75 | pit:PIN17_A0650 or ial:IALB_0540 | -
Uroporphyrinogen Methyltransferase | 2 S-Adenosyl-L-methionine + UroporphyrinogenIII <-> 2 S-Adenosyl-homocysteine + H+ + Precorrin 2 | cytosol | 2.1.1.107 | rva:Rvan_0603 | -
S-Adenosyl-L-Methionine:Cobalt-Precorrin-5B (C1)-Methyltransferase | Cobalt-precorrin 5B + S-Adenosyl-L-methionine <-> Cobalt-precorrin 6 + S-Adenosyl-homocysteine + H+ | cytosol | 2.1.1.195 | pth:PTH_0951 or fpr:FP2_02770 | -
S-Adenosyl-L-methionine:uroporphyrin-III C-methyltransferase | Precorrin 2 + NAD <-> Sirohydrochlorin + NADH + 2 H+ | cytosol | 1.3.1.76 | rva:Rvan_0603 | -
Sirohydrochlorin Ferrochelatase | Fe2+ + Sirohydrochlorin <-> Siroheme + 2 H+ | cytosol | 4.99.1.4 | rva:Rvan_0603 | -
Anaerobic Cobalt Chelatase | Co2+ + Sirohydrochlorin <-> Cobalt-precorrin 2 + 2 H+ | cytosol | 4.99.1.3 | kal:KALB_1452 | -
Magnesium-protoporphyrin IX chelatase | Mg + Protoporphyrin + H2O + ATP <-> Mg-protoporphyrin IX + ADP + Phosphate + 3 H+ | cytosol | 6.6.1.1 | mka:MK0192 or paut:Pdca_14000 or hbc:AEM38_14710 or naj:B1756_17770 | -
Coproporphyrinogen-Iii:S-Adenosyl-L-Methionine Oxidoreductase(Decarboxylating) | CoproporphyrinogenIII + 2 S-Adenosyl-L-methionine <-> 2 L-Methionine + ProtoporphyrinogenIX + 2 5'-Deoxyadenosine + 2 CO2 | cytosol | 1.3.98.3, 1.3.99.22 | asac:ATHSA_1782 or dys:G7050_03970 or vrm:44547418_00894 | -
ATP:cobinamide Cobeta-adenosyltransferase | Cobinamide + ATP <-> Adenosyl cobinamide + Triphosphate | cytosol | 2.5.1.17 | pit:PIN17_A0854 or ada:A5CPEGH6_17180 | -
ATP:cob(I)yrinic acid-a,c-diamide Cobeta-adenosyltransferase | Cob(I)yrinate diamide + ATP <-> Adenosyl cobyrinate diamide + Triphosphate | cytosol | 2.5.1.17 | pit:PIN17_A0854 or ada:A5CPEGH6_17180 | -
Atp:Cob(I)Alamin Co-Beta-Adenosyltransferase | Cbl + ATP <-> Calomide + Triphosphate | cytosol | 2.5.1.17 | pit:PIN17_A0854 or ada:A5CPEGH6_17180 | -
Hydrogenobyrinic-Acid-A,C-Diamide:Cobalt Cobalt-Ligase (Adp-Forming) | Co2+ + Hydrogenobyrinate diamide + H2O + ATP <-> Cob(II)yrinate diamide + ADP + Phosphate + 5 H+ | cytosol | 6.6.1.2 | pit:PIN17_0010 | -
Ferroxidase, Iron Ii:Oxygen Oxidoreductase | O2 + 4 H+ + 4 Fe2+ <-> 4 fe3 + 2 H2O | cytosol | 1.16.3.1 | saci:Sinac_7157 | -

Genes: pit:PIN17_A0650, ial:IALB_0540, mka:MK0192, paut:Pdca_14000, hbc:AEM38_14710, naj:B1756_17770, pth:PTH_0951, fpr:FP2_02770, rva:Rvan_0603, asac:ATHSA_1782, dys:G7050_03970, vrm:44547418_00894, pit:PIN17_A0854, ada:A5CPEGH6_17180, pit:PIN17_0010, saci:Sinac_7157, kal:KALB_1452

Subsystem: Porphyrin and chlorophyll metabolism